Path2Models BMID000000141172: genome-scale metabolic model of Bacillus cereus (strain AH187)
Generated automatically from KEGG and MetaCyc with the SuBliMinaL Toolbox for the Path2Models project (PMID 24180668). The file also holds 1896 placeholder transport steps without genes, one for each metabolite, which are not listed.

The model has 1987 reactions, 3731 metabolites and 1858 genes. Metabolites by compartment: intracellular 1849, extracellular 1849, biomass 33.
The model assigns no subsystems; reactions are grouped by the KEGG pathway of their KEGG reaction, so a group may be only a fragment of its pathway. Arrows are two-way because the pipeline did not curate directions.

Subsystems (reactions, genes):
- Reactions with no subsystem: 742, 660
- Purine metabolism: 95, 116
- Pyrimidine metabolism: 77, 99
- Arginine and proline metabolism: 56, 108
- Cysteine and methionine metabolism: 50, 85
- Glycolysis / Gluconeogenesis: 47, 108
- Pyruvate metabolism: 45, 99
- Fatty acid biosynthesis: 44, 26
- Amino sugar and nucleotide sugar metabolism: 37, 67
- Glycine, serine and threonine metabolism: 33, 84
- Alanine, aspartate and glutamate metabolism: 32, 72
- Pentose phosphate pathway: 31, 53
- Methane metabolism: 30, 77
- Carbon fixation pathways in prokaryotes: 30, 72
- Glyoxylate and dicarboxylate metabolism: 30, 56
- Phenylalanine, tyrosine and tryptophan biosynthesis: 30, 41
- Butanoate metabolism: 29, 57
- Glycerophospholipid metabolism: 29, 43
- Folate biosynthesis: 29, 35
- One carbon pool by folate: 28, 25
- Aminoacyl-tRNA biosynthesis: 27, 72
- Citrate cycle (TCA cycle): 26, 49
- Fatty acid degradation: 25, 34
- Tryptophan metabolism: 25, 33
- Valine, leucine and isoleucine degradation: 24, 34
- Propanoate metabolism: 24, 34
- Valine, leucine and isoleucine biosynthesis: 24, 34
- Fructose and mannose metabolism: 23, 28
- Nicotinate and nicotinamide metabolism: 23, 32
- Starch and sucrose metabolism: 22, 31
- Tyrosine metabolism: 22, 29
- Nitrogen metabolism: 21, 37
- Porphyrin and chlorophyll metabolism: 21, 36
- Carbon fixation in photosynthetic organisms: 20, 39
- Pantothenate and CoA biosynthesis: 20, 49
- Histidine metabolism: 20, 41
- Fatty acid elongation: 19, 11
- Phenylalanine metabolism: 19, 27
- Terpenoid backbone biosynthesis: 18, 27
- Ubiquinone and other terpenoid-quinone biosynthesis: 18, 26
- Lysine biosynthesis: 18, 39
- Biotin metabolism: 18, 22
- Galactose metabolism: 17, 30
- Peptidoglycan biosynthesis: 16, 38
- Glutathione metabolism: 15, 22
- Thiamine metabolism: 15, 20
- Vitamin B6 metabolism: 15, 8
- Aminobenzoate degradation: 14, 15
- Glycerolipid metabolism: 14, 27
- Sulfur metabolism: 13, 19
- Selenocompound metabolism: 13, 20
- Benzoate degradation: 12, 21
- Inositol phosphate metabolism: 11, 8
- Lysine degradation: 11, 17
- Riboflavin metabolism: 11, 12
- beta-Alanine metabolism: 10, 12
- alpha-Linolenic acid metabolism: 9, 6
- Biosynthesis of unsaturated fatty acids: 8, 16
- Streptomycin biosynthesis: 8, 13
- Ascorbate and aldarate metabolism: 7, 5
- D-Glutamine and D-glutamate metabolism: 7, 27
- Chloroalkane and chloroalkene degradation: 7, 12
- C5-Branched dibasic acid metabolism: 6, 19
- D-Arginine and D-ornithine metabolism: 6, 2
- Steroid degradation: 6, 0
- Pentose and glucuronate interconversions: 5, 11
- Geraniol degradation: 5, 6
- Bisphenol degradation: 5, 3
- Polycyclic aromatic hydrocarbon degradation: 5, 3
- Cyanoamino acid metabolism: 4, 20
- Taurine and hypotaurine metabolism: 4, 12
- Glucosinolate biosynthesis: 4, 6
- Styrene degradation: 4, 9
- Xylene degradation: 4, 3
- Phosphonate and phosphinate metabolism: 4, 6
- D-Alanine metabolism: 4, 16
- Polyketide sugar unit biosynthesis: 4, 8
- Naphthalene degradation: 4, 8
- Lipoic acid metabolism: 4, 6
- Limonene and pinene degradation: 4, 5
- Synthesis and degradation of ketone bodies: 3, 7
- Biosynthesis of siderophore group nonribosomal peptides: 3, 16
- Isoquinoline alkaloid biosynthesis: 3, 5
- Arachidonic acid metabolism: 3, 2
- Nitrotoluene degradation: 3, 1
- Sesquiterpenoid and triterpenoid biosynthesis: 3, 2
- Sphingolipid metabolism: 3, 2
- Retinol metabolism: 3, 7
- Penicillin and cephalosporin biosynthesis: 2, 3
- Novobiocin biosynthesis: 2, 5
- Tropane, piperidine and pyridine alkaloid biosynthesis: 2, 5
- Dioxin degradation: 2, 3
- Butirosin and neomycin biosynthesis: 2, 4
- Primary bile acid biosynthesis: 2, 2
- Ether lipid metabolism: 2, 1
- Isoflavonoid biosynthesis: 2, 1
- Toluene degradation: 2, 4
- Linoleic acid metabolism: 2, 3
- Caprolactam degradation: 1, 3
- Benzoxazinoid biosynthesis: 1, 3
- Biosynthesis of vancomycin group antibiotics: 1, 2
- Tetracycline biosynthesis: 1, 6
- Aflatoxin biosynthesis: 1, 6
- Chlorocyclohexane and chlorobenzene degradation: 1, 3
- Ethylbenzene degradation: 1, 2
- Zeatin biosynthesis: 1, 1
- Stilbenoid, diarylheptanoid and gingerol biosynthesis: 1, 2
- Biosynthesis of ansamycins: 1, 2
- Insect hormone biosynthesis: 1, 0

Biomass reaction BIOMASS_REACTION: glycine + L-tyrosine zwitterion + L-aspartate(1-) + L-lysinium(1+) + L-threonine zwitterion + L-isoleucine zwitterion + L-leucine zwitterion + L-valine zwitterion + L-argininium(1+) + L-asparagine zwitterion + glutamate(1-) + L-glutamine zwitterion + L-proline + L-histidine zwitterion + L-alanine zwitterion + L-serine + L-cysteine zwitterion + L-methionine zwitterion + L-phenylalanine + L-tryptophan zwitterion + AMP + GMP(3-) + CMP + UMP(2-) + dAMP + dGMP(2-) + dCMP(2-) + dTMP + glycogen + ATP => ADP + phosphate + biomass